RNA polymerase - Bacillus cereus Q1
KEGG pathway bcq03020
Organism: Bacillus cereus Q1 (Prokaryotes > Bacteria > Bacilli > Bacillus)
Projected from a reference pathway through KEGG orthologs, so not all of it need apply to this organism.
Class: Genetic Information Processing > Transcription

## Genes
  rpoB (BCQ_0115): DNA-directed RNA polymerase, beta subunit [K03043; EC 2.7.7.6]
  rpoC (BCQ_0116): DNA-directed RNA polymerase, beta' subunit [K03046; EC 2.7.7.6]
  rpoA (BCQ_0150): DNA-directed RNA polymerase [K03040; EC 2.7.7.6]
  rpoZ (BCQ_3655): DNA-directed RNA polymerase, omega subunit [K03060; EC 2.7.7.6]
  rpoE (BCQ_5180): DNA-directed RNA polymerase, delta subunit [K03048]
